Organism: Homo sapiens
Category: Metabolic

## Summary
A triglyceride (TG, triacylglycerol, TAG, or triacylglyceride) is an ester derived from glycerol and three fatty acids. Triglycerides are the main constituents of body fat in humans and other animals, as well as vegetable fat. They are also present in the blood to enable the bidirectional transference of adipose fat and blood glucose from the liver, and are a major component of human skin oils. (Wikipedia) De novo biosynthesis of triglycerides is also known as the phosphatidic acid pathway, and it is mainly associated with the liver and adipose tissue. All membrane-localized enzymes are coloured dark green in the image. First, dihydroxyacetone phosphate (or glycerone phosphate) from glycolysis is used by the cytosolic enzyme glycerol-3-phosphate dehydrogenase [NAD(+)] to synthesize sn-glycerol 3-phosphate. Second, the mitochondrial outer membrane enzyme glycerol-3-phosphate acyltransferase esterifies an acyl-group to the sn-1 position of sn-glycerol 3-phosphate to form 1-acyl-sn-glycerol 3-phosphate (lysophosphatidic acid or LPA). The next three steps are localized to the endoplasmic reticulum membrane. The enzyme 1-acyl-sn-glycerol-3-phosphate acyltransferase converts LPA into phosphatidic acid (1,2-diacyl-sn-glycerol 3-phosphate) by esterifying an acyl-group to the sn-2 position of the glycerol backbone. Next, magnesium-dependent phosphatidate phosphatase catalyzes the conversion of phosphatidic acid into diacylglycerol. Last, the enzyme diacylglycerol O-acyltransferase synthesizes triacylglycerol from diacylglycerol and a fatty acyl-CoA.

## Reactions and transport
1. NADH + Dihydroxyacetone phosphate + Hydrogen Ion => NAD + Glycerol 3-phosphate; catalysed by Glycerol-3-phosphate dehydrogenase [NAD(+)], cytoplasmic (GPD1)
2. Linoleoyl-CoA + Glycerol 3-phosphate => Coenzyme A + LPA(18:2(9Z,12Z)/0:0); catalysed by Glycerol-3-phosphate acyltransferase 1, mitochondrial (GPAM)
3. Palmityl-CoA + LPA(18:2(9Z,12Z)/0:0) => Coenzyme A + PA(18:2(9Z,12Z)/16:0); catalysed by 1-acyl-sn-glycerol-3-phosphate acyltransferase alpha (AGPAT1)
4. Water + PA(18:2(9Z,12Z)/16:0) => DG(18:2(9Z,12Z)/16:0/0:0) + Phosphate; catalysed by Phosphatidate phosphatase LPIN1 (LPIN1)
5. DG(18:2(9Z,12Z)/16:0/0:0) + Docosadienoyl-CoA => Coenzyme A + TG(18:2(9Z,12Z)/16:0/22:2(13Z,16Z)); catalysed by Diacylglycerol O-acyltransferase 1 (DGAT1)

## Linked pathways
Glycolysis via Dihydroxyacetone phosphate

## Proteins
Glycerol-3-phosphate acyltransferase 1, mitochondrial (GPAM, Q9HCL2); Glycerol-3-phosphate dehydrogenase [NAD(+)], cytoplasmic (GPD1, P21695); 1-acyl-sn-glycerol-3-phosphate acyltransferase alpha (AGPAT1, Q99943); Diacylglycerol O-acyltransferase 1 (DGAT1, O75907); Phosphatidate phosphatase LPIN1 (LPIN1, Q14693)

## Metabolites
Coenzyme A; DG(18:2(9Z,12Z)/16:0/0:0); Dihydroxyacetone phosphate; Docosadienoyl-CoA; Glycerol 3-phosphate; Hydrogen Ion; LPA(18:2(9Z,12Z)/0:0); Linoleoyl-CoA; NAD; NADH; PA(18:2(9Z,12Z)/16:0); Palmityl-CoA; Phosphate; TG(18:2(9Z,12Z)/16:0/22:2(13Z,16Z)); Water

## References
PMID 18238778, PMID 21873652, PMID 16214399, PMID 8944226, PMID 24549054, PMID 7772607, PMID 14702039, PMID 17974005

Pathway: De Novo Triacylglycerol Biosynthesis TG(18:2(9Z,12Z)/16:0/22:2(13Z,16Z)) (SMP0024152, PW025027)